One subsystem of model_5_8 (marichards/methanococcus), a genome-scale metabolic model of an organism or community that the file does not name: 3 reactions and 1 gene.
The model file names no subsystems; reactions are grouped by the subsystem or pathway that their identifiers have in BiGG, VMH, KEGG or MetaCyc, so a group may be only a fragment of its pathway.

reaction | equation | compartment | EC | gene rule | PMID
5,6,7,8-Tetrahydrofolate:NADP+ oxidoreductase | H + NADPH + Dihydrofolate => NADP + Tetrahydrofolate | cytosol | 1.5.1.3 | unknown gene | -
5-methyltetrahydrofolate:NAD+ oxidoreductase | H + NADH + 5-10-Methylenetetrahydrofolate => NAD + 5-Methyltetrahydrofolate | cytosol | 1.5.1.20 | fig|267377.1.peg.981 | -
dihydrofolate reductase | 2 H + 2 NADPH + Folate => 2 NADP + Tetrahydrofolate | cytosol | 1.5.1.3 | unknown gene | -

Subsystem: One carbon pool by folate